One subsystem of m9-EX_ac_e:3.33-deletion_CraContext_Model (extrevaro/e-merlin), a genome-scale metabolic model of Escherichia coli str. K-12 substr. MG1655: 4 reactions and 4 genes.
The model file names no subsystems; reactions are grouped by the subsystem or pathway that their identifiers have in BiGG, VMH, KEGG or MetaCyc, so a group may be only a fragment of its pathway.

1. Glyoxalate carboligase, EC 4.1.1.47
   2 Glyoxylate + H+ → 2-Hydroxy-3-oxopropanoate + CO2  (cytosol)
   Genes: gcl

2. Glycerate kinase, EC 2.7.1.31
   ATP C10H12N5O13P3 + (R)-Glycerate → 3-Phospho-D-glycerate + ADP C10H12N5O10P2 + H+  (cytosol)
   Genes: glxK

3. Glycolate dehydrogenase (NAD), EC 1.1.1.26, 1.1.1.29, 1.1.1.79
   Glyoxylate + H+ + NADH → Glycolate C2H3O3 + NAD+  (cytosol)
   Genes: ghrA or ghrB

4. Glycolate dehydrogenase (NADP), EC 1.1.1.79
   Glyoxylate + H+ + NADPH → Glycolate C2H3O3 + NADP+  (cytosol)
   Genes: ghrA or ghrB

Genes: gcl, glxK, ghrA, ghrB

Subsystem: Glyoxylate Metabolism